purine deoxyribonucleosides salvage in an organism or community that the file does not name
Subsystem of R_bromii_L263 (cumbof/muODE), a genome-scale metabolic model of an organism or community that the file does not name. It holds 17 reactions and 3 genes.

1. ATP:2'-deoxy-5-hydroxymethylcytidine-5'-diphosphate phosphotransferase, EC 2.7.4.6
   ATP + 2'-Deoxy-5-hydroxymethylcytidine-5'-diphosphate <=> ADP + 2'-Deoxy-5-hydroxymethylcytidine-5'-triphosphate  (cytosol)
   Genes: NZ_DS480326_1_98
   KEGG R00139; MetaNetX MNXR106405

2. ATP:5-hydroxymethyldeoxycytidylate phosphotransferase, EC 2.7.4.12, 2.7.4.13, 2.7.4.9
   ADP + 2'-Deoxy-5-hydroxymethylcytidine-5'-diphosphate <=> H+ + ATP + 5-Hydroxymethyldeoxycytidylate  (cytosol)
   Genes: NZ_DS480320_1_37
   KEGG R00140; MetaNetX MNXR106406

3. ATP:UDP phosphotransferase, EC 2.7.4.6
   ATP + UDP <=> ADP + UTP  (cytosol)
   Genes: NZ_DS480326_1_98
   KEGG R00156; MetaNetX MNXR101935

4. ATP:GDP phosphotransferase, EC 2.7.4.6
   ATP + GDP <=> ADP + GTP  (cytosol)
   Genes: NZ_DS480326_1_98
   KEGG R00330; MetaNetX MNXR96119

5. ATP:nucleoside-diphosphate phosphotransferase, EC 2.7.4.6
   ATP + NDP <=> ADP + NTP  (cytosol)
   Genes: NZ_DS480326_1_98
   KEGG R00331; MetaNetX MNXR106478

6. ATP:CDP phosphotransferase, EC 2.7.4.6
   ATP + CDP <=> ADP + CTP  (cytosol)
   Genes: NZ_DS480326_1_98
   KEGG R00570; MetaNetX MNXR101936

7. ATP:IDP phosphotransferase, EC 2.7.4.6
   ATP + IDP <=> ADP + ITP  (cytosol)
   Genes: NZ_DS480326_1_98
   KEGG R00722; MetaNetX MNXR101941

8. ATP:dAMP phosphotransferase, EC 2.7.4.3
   H+ + ATP + dAMP <=> ADP + dADP  (cytosol)
   Genes: NZ_DS480326_1_98
   KEGG R01547; MetaNetX MNXR96117

9. ATP:dADP phosphotransferase, EC 2.7.4.6
   ATP + dADP <=> ADP + dATP  (cytosol)
   Genes: NZ_DS480326_1_98
   KEGG R01137; MetaNetX MNXR101940

10. ATP:(d)GMP phosphotransferase, EC 2.7.4.12, 2.7.4.13, 2.7.4.9
   H+ + ATP + dGMP <=> ADP + dGDP  (cytosol)
   Genes: NZ_DS480320_1_37
   KEGG R02090; MetaNetX MNXR97320

11. ATP:dGDP phosphotransferase, EC 2.7.4.6
   ATP + dGDP <=> ADP + dGTP  (cytosol)
   Genes: NZ_DS480326_1_98
   KEGG R01857; MetaNetX MNXR96118

12. ATP:dTMP phosphotransferase, EC 2.7.4.12, 2.7.4.13, 2.7.4.9
   H+ + ATP + dTMP <=> ADP + dTDP  (cytosol)
   Genes: NZ_DS480320_1_37
   KEGG R02094; MetaNetX MNXR97804

13. ATP:dTDP phosphotransferase, EC 2.7.4.6
   ATP + dTDP <=> ADP + TTP  (cytosol)
   Genes: NZ_DS480326_1_98
   KEGG R02093; MetaNetX MNXR101937

14. ATP:dCDP phosphotransferase, EC 2.7.4.6
   ATP + dCDP <=> ADP + dCTP  (cytosol)
   Genes: NZ_DS480326_1_98
   KEGG R02326; MetaNetX MNXR101939

15. ATP:dUDP phosphotransferase, EC 2.7.4.6
   ATP + dUDP <=> ADP + dUTP  (cytosol)
   Genes: NZ_DS480326_1_98
   KEGG R02331; MetaNetX MNXR101938

16. ATP:dIDP phosphotransferase, EC 2.7.4.6
   ATP + dIDP <=> ADP + dITP  (cytosol)
   Genes: NZ_DS480326_1_98
   KEGG R03530; MetaNetX MNXR101934

17. ATP:deoxynucleoside-phosphate phosphotransferase, EC 2.7.4.25, 2.7.4.14, 2.7.4.13
   ATP + Deoxynucleoside phosphate <=> ADP + Deoxynucleoside diphosphate  (cytosol)
   Genes: NZ_DS480316_1_88 or NZ_DS480320_1_37